One subsystem of Lactobacillus plantarum strain RI-408 (Tjmoutinho/Lactobacillus), a genome-scale metabolic model of Lactiplantibacillus plantarum: 3 reactions and 2 genes.
The model file names no subsystems; reactions are grouped by the subsystem or pathway that their identifiers have in BiGG, VMH, KEGG or MetaCyc, so a group may be only a fragment of its pathway.

1. (S)-malate hydro-lyase (fumarate-forming), EC 4.2.1.2
   L-Malate ⇌ H2O + Fumarate  (cytosol)
   Genes: 1590_._366_._peg_._378

2. 3-Carboxy-1-hydroxypropyl-ThPP:lipoamde, EC 1.2.4.2
   Lipoamide + 3-Carboxy-1-hydroxypropyl-ThPP ⇌ TPP + S-Succinyldihydrolipoamide  (cytosol)
   Genes: 1590_._366_._peg_._119

3. 2-Oxoglutarate:Thiamin diphosphate 2-oxidoreductase(decarboxylating, EC 1.2.4.2
   2-Oxoglutarate + TPP + H+ → CO2 + 3-Carboxy-1-hydroxypropyl-ThPP  (cytosol)
   Genes: 1590_._366_._peg_._119

Genes: 1590_._366_._peg_._119, 1590_._366_._peg_._378

Subsystem: Citrate cycle (TCA cycle)